Nicotinate and nicotinamide metabolism in Hyphomonas polymorpha PS728
Subsystem of 1280954.3 (emmamglass/ProbioticsAndWomensHealth), a genome-scale metabolic model of Hyphomonas polymorpha PS728. It holds 19 reactions and 23 genes.
The model file names no subsystems; reactions are grouped by the subsystem or pathway that their identifiers have in BiGG, VMH, KEGG or MetaCyc, so a group may be only a fragment of its pathway.
The model names genes by KEGG entries, such as hne:HNE_1138. These are probably homologs, not this organism's own genes.

- NAD + NADPH <-> NADH + NADP in the cytosol. Nad(P)(+) Transhydrogenase (B-Specific) (EC 1.6.1.1, 1.6.1.2, 1.6.1.3), encoded by hne:HNE_1138 or hne:HNE_1139 or hne:HNE_1140.
- H2O + NAD -> AMP + 2 H+ + Nicotinamide ribonucleotide in the cytosol. NAD diphosphatase (EC 3.6.1.22, 3.6.1.9), encoded by hne:HNE_2004 or hne:HNE_0664.
- Nicotinamide ribonucleotide + ATP <-> NAD + PPi in the cytosol. Atp:Nicotinamide-Nucleotide Adenylyltransferase, Nucleus (EC 2.7.7.1, 2.7.7.18), encoded by gdj:Gdia_1083 or agv:OJF2_30050 or hne:HNE_3430.
- N-Ribosylnicotinamide + ATP <-> ADP + H+ + Nicotinamide ribonucleotide in the cytosol. ATP:N-ribosylnicotinamide 5'-phosphotransferase (EC 2.7.1.22), encoded by agv:OJF2_30050.
- H2O + Nicotinamide ribonucleotide <-> Phosphate + N-Ribosylnicotinamide in the cytosol. Nicotinamide ribonucleotide phosphohydrolase (EC 3.1.3.5), encoded by hne:HNE_1929.
- H2O + N-Ribosylnicotinamide -> Nicotinamide + beta-D-Ribofuranose + H+ in the cytosol. N-ribosylnicotinamide ribohydrolase (EC 3.2.2.-, 3.2.2.1), encoded by hne:HNE_0208.
- H2O + Nicotinamide ribonucleotide <-> H+ + ribose-5-phosphate + Nicotinamide in the cytosol. Nicotinamide D-ribonucleotide phosphoribohydrolase (EC 3.2.2.14, 3.2.2.6), no gene assigned.
- H2O + Nicotinamide ribonucleotide <-> H+ + Nicotinamide + alpha-D-Ribose 5-phosphate in the cytosol. Nicotinamide D-Ribonucleotide Phosphoribohydrolase (EC 3.2.2.14), no gene assigned.
- H2O + Nicotinamide ribonucleotide <-> NH3 + Nicotinate ribonucleotide in the cytosol. Nicotinamide-D-ribonucleotide amidohydrolase (EC 3.5.1.42), encoded by hne:HNE_2017 or sync:CB0101_09755 or malu:KU6B_30950 or hne:HNE_2165.
- Nicotinate ribonucleotide + ATP -> PPi + Deamido-NAD in the cytosol. Atp:Nicotinamide-Nucleotide Adenylyltransferase, Nucleus (EC 2.7.7.1, 2.7.7.18), encoded by gdj:Gdia_1083 or agv:OJF2_30050 or hne:HNE_3430.
- Deamido-NAD + ATP + NH3 -> NAD + PPi + AMP + 2 H+ in the cytosol. Nad(+) Synthetase (EC 6.3.1.5, 6.3.5.1), encoded by hne:HNE_2577.
- H2O + Deamido-NAD <-> AMP + 2 H+ + Nicotinate ribonucleotide in the cytosol. Deamino-NAD+ nucleotidohydrolase (EC 3.6.1.22, 3.6.1.9), encoded by hne:HNE_2004 or hne:HNE_0664.
- H2O + Nicotinate ribonucleotide -> Nicotinate D-ribonucleoside + Phosphate in the cytosol. Nicotinate D-ribonucleotide phosphohydrolase (EC 3.1.3.5), encoded by hne:HNE_1929.
- ATP + NAD <-> NADP + ADP + H+ in the cytosol. Rxnbwi-19.X (EC 2.7.1.23), encoded by hne:HNE_2064.
- Maleate + NH3 <-> Maleamate + H2O in the cytosol. Maleamate Amidohydrolase (EC 3.5.1.107), encoded by hne:HNE_1116.
- N-Formyl maleamic acid + H2O <-> Formate + H+ + Maleamate in the cytosol. N-Formylmaleamic Acid Amidohydrolase (EC 3.5.1.106), encoded by rrs:RoseRS_4072.
- O2 + L-Aspartate -> H2O2 + Iminoaspartate in the cytosol. L-Aspartate Oxidase (EC 1.4.3.16), encoded by hne:HNE_0690.
- Glycerone-phosphate + Iminoaspartate -> Quinolinate + 2 H2O + Phosphate + H+ in the cytosol. Quinolinate Synthase (EC 2.5.1.72), encoded by hne:HNE_0692 or saga:M5M_19155.
- 2 Ferricytochrome + H2O + Niacin <-> 2 Ferrocytochrome + 6-Hydroxynicotinate + 2 H+ in the cytosol. nicotinate:cytochrome 6-oxidoreductase (hydroxylating) (EC 1.17.2.1), encoded by agv:OJF2_57870 or ccro:CMC5_078310.

Genes: hne:HNE_1138, hne:HNE_1139, hne:HNE_1140, hne:HNE_2577, hne:HNE_0692, saga:M5M_19155, gdj:Gdia_1083, agv:OJF2_30050, hne:HNE_3430, hne:HNE_2004, hne:HNE_0664, hne:HNE_1929, hne:HNE_2064, hne:HNE_0208, hne:HNE_1116, hne:HNE_2017, sync:CB0101_09755, malu:KU6B_30950, hne:HNE_2165, hne:HNE_0690, agv:OJF2_57870, ccro:CMC5_078310, rrs:RoseRS_4072